Methylglyoxal Metabolism in an organism or community that the file does not name
Subsystem of GCF_001422865 (apachecolab/GEM-Generation-Pipeline), a genome-scale metabolic model of an organism or community that the file does not name. It holds 5 reactions and 10 genes.
The model file names no subsystems; reactions are grouped by the subsystem or pathway that their identifiers have in BiGG, VMH, KEGG or MetaCyc, so a group may be only a fragment of its pathway.

- Aminoacetone + H2O + O2 -> Hydrogen peroxide + Methylglyoxal + Ammonium in the cytosol. Aminoacetone:oxygen oxidoreductase(deaminating)(flavin-containing) (EC 1.4.3.21, 1.4.3.4, 1.4.3.6), encoded by WP_056573933.1.
- H+ + Methylglyoxal + NADPH -> Acetol cytosol + NADP+ in the cytosol. Aldose reductase (methylglyoxal) (EC 1.1.1.-), encoded by WP_055962143.1 or WP_055962392.1 or WP_056554606.1 or WP_056574563.1 or WP_056575598.1 or WP_056575718.1 or WP_200914410.1.
- Reduced glutathione + Methylglyoxal -> (R)-S-Lactoylglutathione in the cytosol. Lactoylglutathione lyase (EC 4.4.1.5), no gene assigned.
- H2O + (R)-S-Lactoylglutathione -> Reduced glutathione + H+ + D-Lactate in the cytosol. Hydroxyacylglutathione hydrolase (EC 3.1.2.6), encoded by WP_056574053.1.
- Dihydroxyacetone phosphate -> Methylglyoxal + Phosphate in the cytosol. Methylglyoxal synthase (EC 4.2.3.3), encoded by WP_200914461.1 (can also be spontaneous).

Genes: WP_056573933.1, WP_055962143.1, WP_055962392.1, WP_056554606.1, WP_056574563.1, WP_056575598.1, WP_056575718.1, WP_200914410.1, WP_056574053.1, WP_200914461.1